Selenocompound metabolism in Treponema pallidum (strain Nichols)
Subsystem of Path2Models BMID000000140597, a genome-scale metabolic model of Treponema pallidum (strain Nichols). It holds 3 reactions and 2 genes.
The model assigns no subsystems; reactions are grouped by the KEGG pathway of their KEGG reaction, so a group may be only a fragment of its pathway. Arrows are two-way because the pipeline did not curate directions.

1. Hydrogen selenide:NADP+ oxidoreductase (MNXR15372_i), EC 1.8.1.2, 1.8.1.9
   2 H(+) + 3 H2O + 3 NADP(+) + hydrogen selenide <-> 5 H(+) + selenous acid + 3 NADPH  (intracellular)
   Genes: TP0814

2. Selenomethionine:tRNAMet ligase (AMP-forming) (MNXR59708_i), EC 6.1.1.10
   diphosphate(3-) + AMP + Sem-tRNA(Met) <-> L-selenomethionine + ATP + tRNA(Met)  (intracellular)
   Genes: TP0798

3. methaneselenol:NADP+ oxidoreductase (MNXR61128_i), EC 1.8.1.9
   2 H2O + 2 NADP(+) + methylselenol <-> 2 H(+) + Methylselenic acid + 2 NADPH  (intracellular)
   Genes: TP0814

Genes: TP0814, TP0798